One subsystem of 2702.507 (emmamglass/bacterialvaginosis_interactions), a genome-scale metabolic model of Gardnerella vaginalis: 9 reactions and 6 genes.
The model file names no subsystems; reactions are grouped by the subsystem or pathway that their identifiers have in BiGG, VMH, KEGG or MetaCyc, so a group may be only a fragment of its pathway.
The model names genes by KEGG entries, such as gvg:HMPREF0421_20896. These are probably homologs, not this organism's own genes.

reaction | equation | compartment | EC | gene rule | PMID
Acetolactate Synthase | 2 Pyruvate + H+ -> ALCTT + CO2 | cytosol | 2.2.1.6 | gvg:HMPREF0421_20896 | -
ATP:pantothenate 4'-phosphotransferase | Pantetheine + ATP <-> Phosphopantetheine + ADP + H+ | cytosol | 2.7.1.33, 2.7.1.34 | gvh:HMPREF9231_0649 | -
Pantetheine-Phosphate Adenylyltransferase | ATP + Phosphopantetheine -> Dephospho-CoA + PPi | cytosol | 2.7.7.3 | gvh:HMPREF9231_0402 | -
Dephospho-Coa Kinase | ATP + Dephospho-CoA -> ADP + CoA + H+ | cytosol | 2.7.1.24 | gvh:HMPREF9231_0594 | -
ATP:pantothenate 4'-phosphotransferase | N-Pantothenoylcysteine + ATP <-> (R)-4'-Phosphopantothenoyl-L-cysteine + ADP + H+ | cytosol | 2.7.1.33 | gvh:HMPREF9231_0649 | -
CoA:apo-[acyl-carrier-protein] pantetheinephosphotransferase | apo-ACP + CoA <-> Adenosine 3-5-bisphosphate + ACP | cytosol | 2.7.8.-, 2.7.8.7 | gvh:HMPREF9231_0309 | -
(R)-Pantoate:NADP+ 2-oxidoreductase | Pantoate + NADP <-> 2-Dehydropantoate + NADPH + H+ | cytosol | 1.1.1.169 | gvh:HMPREF9231_0081 | -
(R)-pantetheine amidohydrolase | H2O + Pantetheine <-> PAN + Cysteamine | cytosol | 3.5.1.92 | - | -
ATP:pantothenate 4'-phosphotransferase | PAN + ATP <-> 4-phosphopantothenate + ADP + H+ | cytosol | 2.7.1.33 | gvh:HMPREF9231_0649 | -

Subsystem: Pantothenate and CoA biosynthesis